Pyruvate metabolism in Aeromonas hydrophila subsp. hydrophila (strain ATCC 7966 / NCIB 9240)
Subsystem of Path2Models BMID000000141012, a genome-scale metabolic model of Aeromonas hydrophila subsp. hydrophila (strain ATCC 7966 / NCIB 9240). It holds 36 reactions and 56 genes.
The model assigns no subsystems; reactions are grouped by the KEGG pathway of their KEGG reaction, so a group may be only a fragment of its pathway. Arrows are two-way because the pipeline did not curate directions.

1. Acetyl-CoA:acetyl-CoA C-acetyltransferase (MNXR341_i), EC 2.3.1.16, 2.3.1.9
   CoA + acetoacetyl-CoA(4-) <=> 2 acetyl-CoA(4-)  (intracellular)
   Genes: AHA_RS10845

2. acetyl-CoA:enzyme N6-(dihydrolipoyl)lysine S-acetyltransferase (MNXR15075_i), EC 2.3.1.12
   dihydrolipoylprotein + acetyl-CoA(4-) <=> CoA + [Dihydrolipoyllysine-residue acetyltransferase] S-acetyldihydrolipoyllysine  (intracellular)
   Genes: AHA_RS14480 or aceF or AHA_RS14485 or pdhA or lpdA or aceE

3. R03270 (MNXR59470_i), EC 1.2.4.1
   H(+) + [Dihydrolipoyllysine-residue acetyltransferase] S-acetyldihydrolipoyllysine + Thiamine diphosphate <=> 2-Hydroxyethyl-ThPP + Enzyme N6-(lipoyl)lysine  (intracellular)
   Genes: AHA_RS14485 or pdhA or aceE or AHA_RS14480 or lpdA or aceF

4. pyruvate:thiamin diphosphate acetaldehydetransferase (decarboxylating) (MNXR59103_i), EC 1.2.4.1, 2.2.1.6, 4.1.1.1
   H(+) + H(+) + pyruvate + Thiamine diphosphate <=> CO(2) + 2-Hydroxyethyl-ThPP  (intracellular)
   Genes: AHA_RS14485 or pdhA or aceE or AHA_RS04470 or ilvN or alsS or ilvG or AHA_RS14480 or lpdA or aceF

5. ATP:oxaloacetate carboxy-lyase (transphosphorylating;phosphoenolpyruvate-forming) (MNXR4383_i), EC 4.1.1.49
   CO(2) + ADP + phosphoenolpyruvate <=> ATP + oxaloacetate  (intracellular)
   Genes: pckA or ppc

6. (S)-malate:NAD+ oxidoreductase (MNXR3464_i), EC 1.1.1.299, 1.1.1.37, 1.1.1.38
   H(+) + NADH(2-) + oxaloacetate <=> NAD(+) + (S)-malate  (intracellular)
   Genes: mdh

7. (S)-malate hydro-lyase (fumarate-forming) (MNXR2338_i), EC 4.2.1.2
   H2O + fumarate(2-) <=> (S)-malate  (intracellular)
   Genes: AHA_RS12295 or fumC

8. (S)-malate:NAD+ oxidoreductase (decarboxylating) (MNXR3470_i), EC 1.1.1.38, 1.1.1.39, 1.1.1.40, 4.1.1.3
   NAD(+) + (S)-malate <=> NADH(2-) + CO(2) + pyruvate  (intracellular)
   Genes: AHA_RS06260 or AHA_RS06435 or AHA_RS15485 or AHA_RS21185

9. phosphate:oxaloacetate carboxy-lyase (adding phosphate;phosphoenolpyruvate-forming) (MNXR4381_i), EC 4.1.1.31
   H(+) + oxaloacetate + phosphate <=> CO(2) + H2O + phosphoenolpyruvate  (intracellular)
   Genes: ppc or pckA

10. (S)-Malate:NADP+ oxidoreductase(oxaloacetate-decarboxylating) (MNXR3471_i), EC 1.1.1.38, 1.1.1.39, 1.1.1.40, 4.1.1.3
   CO(2) + pyruvate + NADPH <=> NADP(+) + (S)-malate  (intracellular)
   Genes: AHA_RS21185

11. acetyl-CoA:glyoxylate C-acetyltransferase (thioester-hydrolysing, carboxymethyl-forming) (MNXR3388_i), EC 2.3.3.9, 4.1.3.2
   H2O + acetyl-CoA(4-) + glyoxylate <=> H(+) + CoA + (S)-malate  (intracellular)
   Genes: aceB

12. (S)-malate:NADP+ oxidoreductase (MNXR3468_i), EC 1.1.1.299, 1.1.1.82
   H(+) + oxaloacetate + NADPH <=> NADP(+) + (S)-malate  (intracellular)
   Genes: mdh

13. Acetaldehyde:NADP+ oxidoreductase (MNXR658_i), EC 1.2.1.3, 1.2.1.4, 1.2.1.5
   H2O + NADP(+) + acetaldehyde <=> 2 H(+) + acetate + NADPH  (intracellular)
   Genes: exaC

14. Acetaldehyde:NAD+ oxidoreductase (MNXR657_i), EC 1.17.1.4, 1.2.1.18, 1.2.1.19, 1.2.1.21, 1.2.1.22, 1.2.1.24, 1.2.1.28, 1.2.1.3, 1.2.1.31, 1.2.1.32, 1.2.1.36, 1.2.1.39, 1.2.1.41, 1.2.1.46, 1.2.1.47, 1.2.1.48, 1.2.1.5, 1.2.1.69, 1.2.1.8, 1.5.1.12
   H2O + acetaldehyde + NAD(+) <=> 2 H(+) + NADH(2-) + acetate  (intracellular)
   Genes: exaC

15. ATP:acetate phosphotransferase (MNXR390_i), EC 2.7.2.1, 2.7.2.15
   acetyl phosphate(2-) + ADP <=> acetate + ATP  (intracellular)
   Genes: AHA_RS04485 or AHA_RS18120

16. ATP:acetate adenylyltransferase (MNXR56306_i), EC 6.2.1.1
   H(+) + acetate + ATP <=> diphosphate(3-) + acetyl AMP  (intracellular)
   Genes: acs

17. acetyl adenylate:CoA acetyltransferase (MNXR56276_i), EC 6.2.1.1
   H(+) + AMP + acetyl-CoA(4-) <=> CoA + acetyl AMP  (intracellular)
   Genes: acs

18. diphosphate:acetate phosphotransferase (MNXR8294_i), EC 2.7.2.12
   acetyl phosphate(2-) + phosphate <=> diphosphate(3-) + acetate  (intracellular)
   Genes: AHA_RS04485 or AHA_RS18120

19. Acetyl phosphate phosphohydrolase (MNXR461_i), EC 3.6.1.7
   H2O + acetyl phosphate(2-) <=> H(+) + acetate + phosphate  (intracellular)
   Genes: AHA_RS11280

20. Acetate:CoA ligase (ADP-forming) (MNXR9724_i), EC 6.2.1.13
   CoA + acetate + ATP <=> acetyl-CoA(4-) + ADP + phosphate  (intracellular)
   Genes: acs

21. acetyl-CoA:3-methyl-2-oxobutanoate C-acetyltransferase (thioester-hydrolysing, carboxymethyl-forming) (MNXR3135_i), EC 2.3.3.13, 4.1.3.12
   H2O + acetyl-CoA(4-) + 3-methyl-2-oxobutanoate <=> H(+) + CoA + (2S)-2-isopropylmalate(2-)  (intracellular)
   Genes: leuA or leuA

22. acetaldehyde:NAD+ oxidoreductase (CoA-acetylating) (MNXR353_i), EC 1.2.1.10
   H(+) + NADH(2-) + acetyl-CoA(4-) <=> CoA + acetaldehyde + NAD(+)  (intracellular)
   Genes: adhE

23. enzyme N6-(dihydrolipoyl)lysine:NAD+ oxidoreductase (MNXR60456_i), EC 1.8.1.4
   H(+) + NADH(2-) + Enzyme N6-(lipoyl)lysine <=> dihydrolipoylprotein + NAD(+)  (intracellular)
   Genes: lpdA or sucA or odhB or AHA_RS14480 or AHA_RS14485 or pdhA or aceF or aceE

24. (R)-Lactate:NAD+ oxidoreductase (MNXR3212_i), EC 1.1.1.28
   H(+) + NADH(2-) + pyruvate <=> (R)-lactate + NAD(+)  (intracellular)
   Genes: AHA_RS20935

25. (R)-S-Lactoylglutathione hydrolase (MNXR2772_i), EC 3.1.2.6
   H(+) + (R)-lactate + glutathione <=> (R)-S-lactoylglutathionate(1-) + H2O  (intracellular)
   Genes: gloB

26. (R)-S-Lactoylglutathione methylglyoxal-lyase (isomerizing) (MNXR3231_i), EC 4.4.1.5
   methylglyoxal + glutathione <=> (R)-S-lactoylglutathionate(1-)  (intracellular)
   Genes: AHA_RS12950 or gloA or AHA_RS20070

27. acetyl-CoA:phosphate acetyltransferase (MNXR4502_i), EC 2.3.1.8
   CoA + acetyl phosphate(2-) <=> acetyl-CoA(4-) + phosphate  (intracellular)
   Genes: pta

28. Acetyl-CoA:formate C-acetyltransferase (MNXR4175_i), EC 1.97.1.4, 2.3.1.54
   CoA + pyruvate <=> acetyl-CoA(4-) + formate  (intracellular)
   Genes: cutC or pflB or AHA_RS14435 or AHA_RS14480 or AHA_RS14485 or pdhA or lpdA or aceF or aceE

29. Acetyl-CoA:carbon-dioxide ligase (ADP-forming) (MNXR358_i), EC 6.4.1.2
   H(+) + malonyl-CoA(5-) + ADP + phosphate <=> acetyl-CoA(4-) + ATP + bicarbonate  (intracellular)
   Genes: accA or accD or accB or accC

30. pyruvate:ferredoxin 2-oxidoreductase (CoA-acetylating) (MNXR56605_i), EC 1.2.7.-, 1.2.7.1
   H(+) + CO(2) + reduced ferredoxin + acetyl-CoA(4-) <=> CoA + oxidized ferredoxin + pyruvate  (intracellular)
   Genes: cutC or pflB or AHA_RS14435 or AHA_RS14480 or AHA_RS14485 or pdhA or lpdA or aceF or aceE or nifJ or nifJ

31. ATP:pyruvate 2-O-phosphotransferase (MNXR4545_i), EC 2.7.1.40
   pyruvate + ATP <=> H(+) + ADP + phosphoenolpyruvate  (intracellular)
   Genes: pyk or pyk or pykF or ndk or ppsA

32. ATP:pyruvate,water phosphotransferase (MNXR4414_i), EC 2.7.9.2
   H2O + pyruvate + ATP <=> 2 H(+) + AMP + phosphoenolpyruvate + phosphate  (intracellular)
   Genes: ppsA or pyk or pyk or pykF

33. NTP:pyruvate O2-phosphotransferase (MNXR15015_i), EC 2.7.1.40
   pyruvate + ribonucleoside triphosphate <=> ribonucleoside diphosphate + phosphoenolpyruvate  (intracellular)
   Genes: pyk or pyk or pykF or ppsA

34. GTP:oxaloacetate carboxy-lyase (adding GTP;phosphoenolpyruvate-forming) (MNXR55831_i), EC 4.1.1.32
   H(+) + oxaloacetate + GTP <=> CO(2) + GDP(2-) + phosphoenolpyruvate  (intracellular)
   Genes: pckA or ppc

35. ITP:oxaloacetate carboxy-lyase (adding ITP; phosphoenolpyruvate-forming) (MNXR57656_i), EC 4.1.1.32, 4.1.1.49
   H(+) + CO(2) + phosphoenolpyruvate + IDP <=> ITP(3-) + oxaloacetate  (intracellular)
   Genes: pckA or ppc

36. Succinate:ubiquinone oxidoreductase (MNXR35686_i), EC 1.3.5.1
   succinate(2-) + Ubiquinone <=> Ubiquinol + fumarate(2-)  (intracellular)
   Genes: sdhC or sdhD or sdhA or AHA_RS09720 or frdA or AHA_RS16240 or AHA_RS16245 or frdD